Lachnobacterium_bovis_C6A12_[LacbovC6A12_FD]-draft (thh32/MiMiC2): neolinustatin bioactivation
Organism: Lachnobacterium bovis C6A12
14 reactions and 1 gene.

1. cellobiose glucohydrolase (rxn00020_c0), EC 3.2.1.21
   H2O + CELB => 2 beta-D-Glucose  (cytosol)
   Genes: scaffold00002_129193_130548

2. cellobiose glucohydrolase (rxn00222_c0), EC 3.2.1.21
   H2O + CELB => 2 D-Glucose  (cytosol)
   Genes: scaffold00002_129193_130548

3. beta-glucosidase (methyl-alpha-D-glucoside) (rxn09978_c0), EC 3.2.1.21
   H2O + alpha-Methyl-D-glucoside <=> D-Glucose + Methanol  (cytosol)
   Genes: scaffold00002_129193_130548

4. beta-glucosidase (rxn09979_c0), EC 3.2.1.21
   H2O + beta-Methylglucoside <=> D-Glucose + Methanol  (cytosol)
   Genes: scaffold00002_129193_130548

5. beta-D-Glucosyl-2-coumarinate glucohydrolase (rxn03402_c0), EC 3.2.1.21
   H2O + beta-D-Glucosyl-2-coumarinate => D-Glucose + 2-Coumarinate  (cytosol)
   Genes: scaffold00002_129193_130548

6. D-Glucoside glucohydrolase (rxn06403_c0), EC 3.2.1.21
   H2O + D-Glucoside => D-Glucose + ROH  (cytosol)
   Genes: scaffold00002_129193_130548

7. Cyanoglycoside glucohydrolase (rxn06823_c0), EC 3.2.1.21
   H2O + Cyanoglycoside => D-Glucose + Cyanohydrin  (cytosol)
   Genes: scaffold00002_129193_130548

8. cellobiose glucohydrolase (rxn15007_c0), EC 3.2.1.21
   H2O + beta-Cellobiose => 2 beta-D-Glucose  (cytosol)
   Genes: scaffold00002_129193_130548

9. cellobiose glucohydrolase (rxn15033_c0), EC 3.2.1.21
   H2O + alpha-Cellobiose => 2 ALPHA-D-GLUCOSE  (cytosol)
   Genes: scaffold00002_129193_130548

10. Cyanoglycoside glucohydrolase (rxn15501_c0), EC 3.2.1.21
   H2O + Cyanoglycoside => beta-D-Glucose + Cyanohydrin  (cytosol)
   Genes: scaffold00002_129193_130548

11. Cyanoglycoside glucohydrolase (rxn15502_c0), EC 3.2.1.21
   H2O + Cyanoglycoside => Cyanohydrin + ALPHA-D-GLUCOSE  (cytosol)
   Genes: scaffold00002_129193_130548

12. beta-D-Glucosyl-2-coumarinate glucohydrolase (rxn15505_c0), EC 3.2.1.21
   H2O + beta-D-Glucosyl-2-coumarinate => beta-D-Glucose + 2-Coumarinate  (cytosol)
   Genes: scaffold00002_129193_130548

13. beta-D-Glucosyl-2-coumarinate glucohydrolase (rxn15506_c0), EC 3.2.1.21
   H2O + beta-D-Glucosyl-2-coumarinate => 2-Coumarinate + ALPHA-D-GLUCOSE  (cytosol)
   Genes: scaffold00002_129193_130548

14. 1,4-beta-D-Glucan glucohydrolase (rxn15575_c0), EC 3.2.1.21
   H2O + Cellulose => beta-D-Glucose  (cytosol)
   Genes: scaffold00002_129193_130548